Pathway: Metabolic pathways - Solilutibacter oculi (part 6 of 6)
KEGG pathway lue01100
Organism: Solilutibacter oculi (Prokaryotes > Bacteria > other Gammaproteobacteria > Solilutibacter)
Derived from the reference map by orthology, which does not show that the pathway is active here.
Only part of this genome's gene assignments is listed here.

Further reactions:
NAD+ <=> NADP+. ATP + NAD+ <=> ADP + NADP+ (R00104, EC 2.7.1.23). Catalysed by NAD+ kinase: DCD74_03900.
NAD+ <=> Nicotinamide. NAD+ + Histone N6-acetyl-L-lysine + H2O <=> Nicotinamide + Histone-L-lysine + O-Acetyl-ADP-ribose + H+ (R10633, EC 2.3.1.286). Catalysed by NAD-dependent protein deacetylase/lipoamidase: DCD74_07995.
NAD+ <=> Nicotinamide. NAD+ + Protein N6-acetyl-L-lysine + H2O <=> Nicotinamide + Protein lysine + O-Acetyl-ADP-ribose + H+ (R10634, EC 2.3.1.286). Catalysed by NAD-dependent protein deacetylase/lipoamidase: DCD74_07995.
NAD+ <=> NADP+. NADPH + NAD+ + H+ <=> NADP+ + NADH + H+ (R13176, EC 7.1.1.1). Catalysed by proton-translocating NAD(P)+ transhydrogenase subunit alpha: DCD74_01285, DCD74_01310; proton-translocating NAD(P)+ transhydrogenase subunit beta: DCD74_01320.
dGDP <=> dGTP. dGTP + Pyruvate <=> dGDP + Phosphoenolpyruvate (R01858, EC 2.7.1.40). Catalysed by pyruvate kinase: pyk.
dGDP <=> dGMP. ATP + dGMP <=> ADP + dGDP (R02090, EC 2.7.4.8). Catalysed by guanylate kinase: DCD74_00175.
dCDP <=> dCMP. ATP + dCMP <=> ADP + dCDP (R01665, EC 2.7.4.25). Catalysed by CMP/dCMP kinase: DCD74_04395.
4-Methyl-2-oxopentanoate <=> L-Leucine. L-Leucine + H2O + NAD+ <=> 4-Methyl-2-oxopentanoate + Ammonia + NADH + H+ (R01088, EC 1.4.1.9). Catalysed by leucine dehydrogenase: DCD74_05110.
Links Enzyme N6-(lipoyl)lysine + 4-Methyl-2-oxopentanoate and [Dihydrolipoyllysine-residue (2-methylpropanoyl)transferase] S-(3-methylbutanoyl)dihydrolipoyllysine. 4-Methyl-2-oxopentanoate + Enzyme N6-(lipoyl)lysine <=> [Dihydrolipoyllysine-residue (2-methylpropanoyl)transferase] S-(3-methylbutanoyl)dihydrolipoyllysine + CO2 (R01702, EC 1.2.4.4). Catalysed by 2-oxoisovalerate dehydrogenase E1 component subunit alpha: pdhA; 2-oxoisovalerate dehydrogenase E1 component subunit beta: DCD74_08705; 2-oxoisovalerate dehydrogenase E1 component: DCD74_04690.
L-Alanine <=> Pyruvate. L-Alanine + NAD+ + H2O <=> Pyruvate + Ammonia + NADH + H+ (R00396, EC 1.4.1.1). Catalysed by alanine dehydrogenase: ald (DCD74_04205).
L-Alanine <=> D-Alanine (R00401, EC 5.1.1.1). Catalysed by alanine racemase: alr (DCD74_04010).
Indole <=> L-Tryptophan. L-Serine + Indole <=> L-Tryptophan + H2O (R00674, EC 4.2.1.20). Catalysed by tryptophan synthase alpha chain: DCD74_03340; tryptophan synthase beta chain: trpB.
Pyridoxal phosphate <=> Pyridoxamine phosphate. Pyridoxamine phosphate + H2O + Oxygen <=> Pyridoxal phosphate + Ammonia + Hydrogen peroxide (R00277, EC 1.4.3.5). Catalysed by pyridoxamine 5'-phosphate oxidase: pdxH.
O-Phospho-L-serine <=> L-Cysteine. O-Phospho-L-serine + Hydrogen sulfide <=> L-Cysteine + Orthophosphate (R07274, EC 2.5.1.47). Catalysed by cysteine synthase: DCD74_09950, cysK.
Thymidine <=> dTMP. ATP + Thymidine <=> ADP + dTMP (R01567, EC 2.7.1.21). Catalysed by thymidine kinase: DCD74_10670.
dTTP <=> dTMP. dTTP + H2O <=> dTMP + Diphosphate (R11323, EC 3.6.1.9). Catalysed by nucleoside triphosphate diphosphatase: DCD74_00975.
dTMP <=> Thymine. dTMP + H2O <=> Thymine + 2-Deoxy-D-ribose 1-phosphate (R12956, EC 3.2.2.10). Catalysed by pyrimidine/purine-5'-nucleotide nucleosidase: DCD74_07360.
Thymidine <=> dTMP. dTMP + H2O <=> Thymidine + Orthophosphate (R01569, EC 3.1.3.5). Catalysed by 5'-nucleotidase: DCD74_03910; 5'/3'-nucleotidase: DCD74_05930.
3-Hydroxypimeloyl-CoA <=> 3-Oxopimeloyl-CoA. 3-Hydroxypimeloyl-CoA + NAD+ <=> 3-Oxopimeloyl-CoA + NADH + H+ (R05305, EC 1.1.1.35). Catalysed by 3-hydroxyacyl-CoA dehydrogenase / enoyl-CoA hydratase / 3-hydroxybutyryl-CoA epimerase: DCD74_02915; 3-hydroxyacyl-CoA dehydrogenase: DCD74_04350.
3-Oxopimeloyl-CoA <=> Glutaryl-CoA. 3-Oxopimeloyl-CoA + CoA <=> Glutaryl-CoA + Acetyl-CoA (R05586, EC 2.3.1.16). Catalysed by acetyl-CoA acyltransferase: DCD74_04355.
Biotin <=> Biotinyl-5'-AMP. ATP + Biotin <=> Diphosphate + Biotinyl-5'-AMP (R01074, EC 6.3.4.15). Catalysed by BirA family transcriptional regulator, biotin operon repressor / biotin---[acetyl-CoA-carboxylase] ligase: DCD74_08755.
Biotinyl-5'-AMP <=> Holo-[carboxylase]. Biotinyl-5'-AMP + Apo-[carboxylase] <=> AMP + Holo-[carboxylase] (R05145, EC 6.3.4.15). Catalysed by BirA family transcriptional regulator, biotin operon repressor / biotin---[acetyl-CoA-carboxylase] ligase: DCD74_08755.
HCO3- <=> CO2. HCO3- + H+ <=> CO2 + H2O (R10092, EC 4.2.1.1). Catalysed by carbonic anhydrase: DCD74_03955.
S-Adenosyl-L-homocysteine <=> S-Inosyl-L-homocysteine. S-Adenosyl-L-homocysteine + H2O <=> S-Inosyl-L-homocysteine + Ammonia (R00193, EC 3.5.4.28). Catalysed by 5-methylthioadenosine/S-adenosylhomocysteine deaminase: DCD74_05445.
7,8-Dihydrobiopterin <=> Biopterin. 7,8-Dihydrobiopterin + NADP+ <=> Biopterin + NADPH + H+ (R12644, EC 1.5.1.33). Catalysed by pteridine reductase: DCD74_09240.
Tetrahydrobiopterin <=> Biopterin. Tetrahydrobiopterin + 2 NADP+ <=> Biopterin + 2 NADPH + 2 H+ (R01812, EC 1.5.1.33). Catalysed by pteridine reductase: DCD74_09240.
Tetrahydrobiopterin <=> 4a-Hydroxytetrahydrobiopterin. L-Phenylalanine + Tetrahydrobiopterin + Oxygen <=> L-Tyrosine + 4a-Hydroxytetrahydrobiopterin (R07211, EC 1.14.16.1). Catalysed by phenylalanine-4-hydroxylase: DCD74_10085.
4a-Hydroxytetrahydrobiopterin <=> Dihydrobiopterin. 4a-Hydroxytetrahydrobiopterin <=> Dihydrobiopterin + H2O (R04734, EC 4.2.1.96). Catalysed by 4a-hydroxytetrahydrobiopterin dehydratase: DCD74_04465.
Tetrahydrobiopterin <=> 7,8-Dihydrobiopterin. Tetrahydrobiopterin + NADP+ <=> 7,8-Dihydrobiopterin + NADPH + H+ (R11765, EC 1.5.1.3, 1.5.1.33). Catalysed by dihydrofolate reductase: DCD74_01040; pteridine reductase: DCD74_09240.
S-(Hydroxymethyl)glutathione <=> S-Formylglutathione. S-(Hydroxymethyl)glutathione + NAD+ <=> S-Formylglutathione + NADH + H+ (R06983, EC 1.1.1.284). Catalysed by S-(hydroxymethyl)glutathione dehydrogenase / alcohol dehydrogenase: DCD74_09170.
S-Formylglutathione <=> Formate. S-Formylglutathione + H2O <=> Formate + Glutathione (R00527, EC 3.1.2.12). Catalysed by S-formylglutathione hydrolase: fghA (DCD74_09165).
Propanoate <=> Propanoyl-CoA. ATP + Propanoate + CoA <=> AMP + Diphosphate + Propanoyl-CoA (R00925, EC 6.2.1.1). Catalysed by acetyl-CoA synthetase: acs.
D-Tagatose 6-phosphate <=> D-Tagatose 1,6-bisphosphate. D-Tagatose 6-phosphate + ATP <=> D-Tagatose 1,6-bisphosphate + ADP (R03236, EC 2.7.1.11). Catalysed by ATP-dependent phosphofructokinase / diphosphate-dependent phosphofructokinase: DCD74_12410.
myo-Inositol 4-phosphate <=> myo-Inositol. myo-Inositol 4-phosphate + H2O <=> myo-Inositol + Orthophosphate (R01186, EC 3.1.3.25). Catalysed by myo-inositol-1(or 4)-monophosphatase: DCD74_06630.
N-Carbamoylputrescine <=> Putrescine. N-Carbamoylputrescine + H2O <=> Putrescine + CO2 + Ammonia (R01152, EC 3.5.1.53). Catalysed by N-carbamoylputrescine amidase: DCD74_04420.
Putrescine <=> N-Acetylputrescine. Acetyl-CoA + Putrescine <=> CoA + N-Acetylputrescine (R01154, EC 2.3.1.57). Catalysed by diamine N-acetyltransferase: DCD74_06120.
3,4-Dihydroxymandelaldehyde <=> 3,4-Dihydroxyphenylethyleneglycol. 3,4-Dihydroxyphenylethyleneglycol + NAD+ <=> 3,4-Dihydroxymandelaldehyde + NADH + H+ (R04880, EC 1.1.1.1). Catalysed by S-(hydroxymethyl)glutathione dehydrogenase / alcohol dehydrogenase: DCD74_09170.
L-Glutamate 5-semialdehyde <=> L-Glutamate. L-Glutamate 5-semialdehyde + NAD+ + H2O <=> L-Glutamate + NADH + H+ (R00245, EC 1.2.1.88). Catalysed by RHH-type transcriptional regulator, proline utilization regulon repressor / proline dehydrogenase / delta 1-pyrroline-5-carboxylate dehydrogenase: DCD74_09330.
3'-Phosphoadenylyl sulfate <=> Adenylyl sulfate. 3'-Phosphoadenylyl sulfate + H2O <=> Adenylyl sulfate + Orthophosphate (R00508, EC 3.1.3.7). Catalysed by 3'(2'), 5'-bisphosphate nucleotidase: cysQ (DCD74_00970).
sn-Glycerol 3-phosphate <=> Glycerone phosphate. sn-Glycerol 3-phosphate + NAD+ <=> Glycerone phosphate + NADH + H+ (R00842, EC 1.1.1.94). Catalysed by glycerol-3-phosphate dehydrogenase (NAD(P)+): DCD74_09700.
sn-Glycerol 3-phosphate <=> Glycerone phosphate. sn-Glycerol 3-phosphate + NADP+ <=> Glycerone phosphate + NADPH + H+ (R00844, EC 1.1.1.94). Catalysed by glycerol-3-phosphate dehydrogenase (NAD(P)+): DCD74_09700.
1,2-Diacyl-sn-glycerol <=> Phosphatidate. ATP + 1,2-Diacyl-sn-glycerol <=> ADP + Phosphatidate (R02240, EC 2.7.1.107). Catalysed by diacylglycerol kinase (ATP): DCD74_01005.
3-(Methylthio)propanoate <=> 1,2-Dihydroxy-5-(methylthio)pent-1-en-3-one. 1,2-Dihydroxy-5-(methylthio)pent-1-en-3-one + Oxygen <=> 3-(Methylthio)propanoate + Formate + CO (R07363, EC 1.13.11.53). Catalysed by 1,2-dihydroxy-3-keto-5-methylthiopentene dioxygenase: DCD74_05245.
Phytic acid <=> D-myo-Inositol 1,2,4,5,6-pentakisphosphate. Phytic acid + H2O <=> D-myo-Inositol 1,2,4,5,6-pentakisphosphate + Orthophosphate (R03371, EC 3.1.3.8). Catalysed by 3-phytase: DCD74_06680.
CDP-diacylglycerol <=> Phosphatidylglycerophosphate. CDP-diacylglycerol + sn-Glycerol 3-phosphate <=> CMP + Phosphatidylglycerophosphate (R01801, EC 2.7.8.5). Catalysed by CDP-diacylglycerol---glycerol-3-phosphate 3-phosphatidyltransferase: pgsA (DCD74_04580).
Cardiolipin <=> Phosphatidylglycerol. Phosphatidylglycerol + Phosphatidylethanolamine <=> Cardiolipin + Ethanolamine (R11062, EC 2.7.8.-). Catalysed by cardiolipin synthase C: DCD74_05105.
D-Glucose 6-phosphate <=> D-Fructose 6-phosphate (R00771, EC 5.3.1.9). Catalysed by glucose-6-phosphate isomerase: DCD74_03175.
Glutathione <=> Cys-Gly. Glutathione + H2O <=> Cys-Gly + L-Glutamate (R00494, EC 3.4.19.13). Catalysed by gamma-glutamyltranspeptidase / glutathione hydrolase: ggt (DCD74_06700).
Cys-Gly <=> Glycine + L-Cysteine. Cys-Gly + H2O <=> L-Cysteine + Glycine (R00899, EC 3.4.11.1). Catalysed by leucyl aminopeptidase: DCD74_08300, DCD74_08910.
Glutathione <=> (5-L-Glutamyl)-L-amino acid. Glutathione + L-Amino acid <=> Cys-Gly + (5-L-Glutamyl)-L-amino acid (R01262, EC 2.3.2.2). Catalysed by gamma-glutamyltranspeptidase / glutathione hydrolase: ggt.
Glutathione <=> R-S-Glutathione. RX + Glutathione <=> Halide + R-S-Glutathione (R03522, EC 2.5.1.18). Catalysed by glutathione S-transferase: DCD74_01755, DCD74_04885, DCD74_05790.
R-S-Glutathione <=> R-S-Cysteinylglycine. R-S-Glutathione + H2O <=> R-S-Cysteinylglycine + L-Glutamate (R03916, EC 2.3.2.2). Catalysed by gamma-glutamyltranspeptidase / glutathione hydrolase: ggt.
R-S-Cysteinylglycine <=> S-Substituted L-cysteine. R-S-Cysteinylglycine + H2O <=> S-Substituted L-cysteine + Glycine (R04951, EC 3.4.11.1). Catalysed by leucyl aminopeptidase: DCD74_08300, DCD74_08910.
Glutathione disulfide <=> Glutathione. 2 Glutathione + NADP+ <=> Glutathione disulfide + NADPH + H+ (R00115, EC 1.8.1.7). Catalysed by glutathione reductase (NADPH): DCD74_05995.
Glutathione disulfide <=> Glutathione. Hydrogen peroxide + 2 Glutathione <=> Glutathione disulfide + 2 H2O (R00274, EC 1.11.1.9). Catalysed by glutathione peroxidase: DCD74_04820.
Glutathione disulfide <=> Glutathione. 2 Glutathione + ROOH <=> Glutathione disulfide + H2O + ROH (R12578, EC 1.11.1.27). Catalysed by glutaredoxin/glutathione-dependent peroxiredoxin: DCD74_03755.
Peptide <=> L-Proline. Peptide + H2O <=> L-Proline + Peptide (R00135, EC 3.4.11.5). Catalysed by proline iminopeptidase: pip (DCD74_01245), DCD74_10095.
L-Asparagine <=> L-Aspartate. L-Asparagine + H2O <=> L-Aspartate + Ammonia (R00485, EC 3.5.1.1). Catalysed by L-asparaginase: DCD74_01350; L-asparaginase / beta-aspartyl-peptidase: DCD74_01440.
L-Asparagine <=> L-Aspartate. ATP + L-Aspartate + L-Glutamine + H2O <=> AMP + Diphosphate + L-Asparagine + L-Glutamate (R00578, EC 6.3.5.4). Catalysed by asparagine synthase (glutamine-hydrolysing): asnB (DCD74_06260).
ITP <=> IMP. ITP + H2O <=> IMP + Diphosphate (R00720, EC 3.6.1.66). Catalysed by XTP/dITP diphosphohydrolase: rdgB; nucleoside triphosphate diphosphatase: DCD74_00975.
ITP <=> IDP. ATP + IDP <=> ADP + ITP (R00722, EC 2.7.4.6). Catalysed by nucleoside-diphosphate kinase: DCD74_04340.
Ethanol <=> Acetaldehyde. Ethanol + NADP+ <=> Acetaldehyde + NADPH + H+ (R00746, EC 1.1.1.2). Catalysed by alcohol dehydrogenase (NADP+): DCD74_07715.
Ethanol <=> Acetaldehyde. Ethanol + NAD+ <=> Acetaldehyde + NADH + H+ (R00754, EC 1.1.1.1). Catalysed by S-(hydroxymethyl)glutathione dehydrogenase / alcohol dehydrogenase: DCD74_09170.
D-Ribose <=> D-Ribose 5-phosphate. ATP + D-Ribose <=> ADP + D-Ribose 5-phosphate (R01051, EC 2.7.1.15). Catalysed by ribokinase: DCD74_00565.
ADP-ribose <=> D-Ribose 5-phosphate. ADP-ribose + H2O <=> AMP + D-Ribose 5-phosphate (R01054, EC 3.6.1.13, 3.6.1.-). Catalysed by ADP-ribose diphosphatase: DCD74_01265; ADP compounds hydrolase: DCD74_00965.
2-Oxosuccinamate <=> Oxaloacetate. 2-Oxosuccinamate + H2O <=> Oxaloacetate + Ammonia (R00348, EC 3.5.1.3). Catalysed by omega-amidase: DCD74_03665.
Acyl-[acyl-carrier protein] <=> trans-2,3-Dehydroacyl-[acyl-carrier protein]. Acyl-[acyl-carrier protein] + NADP+ <=> trans-2,3-Dehydroacyl-[acyl-carrier protein] + NADPH + H+ (R01404, EC 1.3.1.10). Catalysed by enoyl-[acyl-carrier protein] reductase I: DCD74_02740.
Cob(I)alamin <=> Cobamide coenzyme. ATP + Cob(I)alamin <=> Triphosphate + Cobamide coenzyme (R01492, EC 2.5.1.17). Catalysed by cob(I)alamin adenosyltransferase: DCD74_01085; cob(I)alamin adenosyltransferase: cobO.
Deoxycytidine <=> dCMP. dCMP + H2O <=> Deoxycytidine + Orthophosphate (R01664, EC 3.1.3.5). Catalysed by 5'-nucleotidase: DCD74_03910; 5'/3'-nucleotidase: DCD74_05930.
Pyridoxal <=> Pyridoxamine. Pyridoxamine + H2O + Oxygen <=> Pyridoxal + Ammonia + Hydrogen peroxide (R01710, EC 1.4.3.5). Catalysed by pyridoxamine 5'-phosphate oxidase: pdxH.
Pyridoxal <=> Pyridoxine. Pyridoxine + Oxygen <=> Pyridoxal + Hydrogen peroxide (R01711, EC 1.4.3.5). Catalysed by pyridoxamine 5'-phosphate oxidase: pdxH.
(R)-S-Lactoylglutathione <=> (R)-Lactate. (R)-S-Lactoylglutathione + H2O <=> Glutathione + (R)-Lactate (R01736, EC 3.1.2.6). Catalysed by hydroxyacylglutathione hydrolase: gloB (DCD74_02750).
O-Acetyl-L-homoserine <=> L-Homoserine. Acetyl-CoA + L-Homoserine <=> CoA + O-Acetyl-L-homoserine (R01776, EC 2.3.1.31). Catalysed by homoserine O-acetyltransferase/O-succinyltransferase: DCD74_00725, DCD74_03600.
O-Acetyl-L-homoserine <=> L-Homocysteine. O-Acetyl-L-homoserine + Thiosulfate + Thioredoxin + H+ <=> L-Homocysteine + Sulfite + Thioredoxin disulfide + Acetate (R02026). Catalysed by cystathionine gamma-synthase: metB.
Nicotinamide-beta-riboside <=> Nicotinamide D-ribonucleotide. Nicotinamide D-ribonucleotide + H2O <=> Nicotinamide-beta-riboside + Orthophosphate (R02323, EC 3.1.3.5). Catalysed by 5'-nucleotidase: DCD74_03910; 5'/3'-nucleotidase: DCD74_05930.
Nicotinamide D-ribonucleotide <=> NAD+. NAD+ + H2O <=> AMP + Nicotinamide D-ribonucleotide (R00103, EC 3.6.1.9). Catalysed by nucleoside triphosphate diphosphatase: DCD74_00975.
Nicotinamide D-ribonucleotide <=> NAD+. ATP + Nicotinamide D-ribonucleotide <=> Diphosphate + NAD+ (R00137, EC 2.7.7.18). Catalysed by nicotinate-nucleotide adenylyltransferase: DCD74_06490.
Nicotinamide D-ribonucleotide <=> Nicotinate D-ribonucleotide. Nicotinamide D-ribonucleotide + H2O <=> Nicotinate D-ribonucleotide + Ammonia (R02322, EC 3.5.1.42). Catalysed by nicotinamide-nucleotide amidase: DCD74_05805.
Deoxyuridine <=> dUMP. ATP + Deoxyuridine <=> ADP + dUMP (R02099, EC 2.7.1.21). Catalysed by thymidine kinase: DCD74_10670.
Deoxyuridine <=> dUMP. dUMP + H2O <=> Deoxyuridine + Orthophosphate (R02102, EC 3.1.3.5). Catalysed by 5'-nucleotidase: DCD74_03910; 5'/3'-nucleotidase: DCD74_05930.
(R)-S-Lactoylglutathione <=> Methylglyoxal. (R)-S-Lactoylglutathione <=> Glutathione + Methylglyoxal (R02530, EC 4.4.1.5). Catalysed by lactoylglutathione lyase: DCD74_00015.
beta-D-Fructose 6-phosphate <=> alpha-D-Glucose 6-phosphate. alpha-D-Glucose 6-phosphate <=> beta-D-Fructose 6-phosphate (R02740, EC 5.3.1.9). Catalysed by glucose-6-phosphate isomerase: DCD74_03175.
2-Deoxy-D-ribose 5-phosphate <=> Deoxyribose. 2-Deoxy-D-ribose 5-phosphate + ADP <=> Deoxyribose + ATP (R02750, EC 2.7.1.15). Catalysed by ribokinase: DCD74_00565.
3-Oxoacyl-[acyl-carrier protein] <=> (3R)-3-Hydroxyacyl-[acyl-carrier protein]. (3R)-3-Hydroxyacyl-[acyl-carrier protein] + NADP+ <=> 3-Oxoacyl-[acyl-carrier protein] + NADPH + H+ (R02767, EC 1.1.1.100). Catalysed by 3-oxoacyl-[acyl-carrier protein] reductase: fabG, DCD74_03965, DCD74_10450.
(3R)-3-Hydroxyacyl-[acyl-carrier protein] <=> trans-2,3-Dehydroacyl-[acyl-carrier protein]. (3R)-3-Hydroxyacyl-[acyl-carrier protein] <=> trans-2,3-Dehydroacyl-[acyl-carrier protein] + H2O (R10208, EC 4.2.1.59). Catalysed by 3-hydroxyacyl-[acyl-carrier protein] dehydratase / trans-2-decenoyl-[acyl-carrier protein] isomerase: DCD74_09965; 3-hydroxyacyl-[acyl-carrier-protein] dehydratase: fabZ.
UDP-N-acetylmuramoyl-L-alanyl-gamma-D-glutamyl-L-lysine <=> UDPMurNAc(oyl-L-Ala-D-gamma-Glu-L-Lys-D-Ala-D-Ala). ATP + UDP-N-acetylmuramoyl-L-alanyl-gamma-D-glutamyl-L-lysine + D-Alanyl-D-alanine <=> ADP + Orthophosphate + UDPMurNAc(oyl-L-Ala-D-gamma-Glu-L-Lys-D-Ala-D-Ala) (R04573, EC 6.3.2.10). Catalysed by UDP-N-acetylmuramoyl-tripeptide--D-alanyl-D-alanine ligase: DCD74_08155.
UDPMurNAc(oyl-L-Ala-D-gamma-Glu-L-Lys-D-Ala-D-Ala) <=> MurAc(oyl-L-Ala-D-gamma-Glu-L-Lys-D-Ala-D-Ala)-diphospho-undecaprenol. UDPMurNAc(oyl-L-Ala-D-gamma-Glu-L-Lys-D-Ala-D-Ala) + di-trans,poly-cis-Undecaprenyl phosphate <=> UMP + MurAc(oyl-L-Ala-D-gamma-Glu-L-Lys-D-Ala-D-Ala)-diphospho-undecaprenol (R05629, EC 2.7.8.13). Catalysed by phospho-N-acetylmuramoyl-pentapeptide-transferase: DCD74_08150.
MurAc(oyl-L-Ala-D-gamma-Glu-L-Lys-D-Ala-D-Ala)-diphospho-undecaprenol <=> Undecaprenyl-diphospho-N-acetylmuramoyl-(N-acetylglucosamine)-L-alanyl-gamma-D-glutamyl-L-lysyl-D-alanyl-D-alanine. MurAc(oyl-L-Ala-D-gamma-Glu-L-Lys-D-Ala-D-Ala)-diphospho-undecaprenol + UDP-N-acetyl-alpha-D-glucosamine <=> Undecaprenyl-diphospho-N-acetylmuramoyl-(N-acetylglucosamine)-L-alanyl-gamma-D-glutamyl-L-lysyl-D-alanyl-D-alanine + UDP (R05662, EC 2.4.1.227). Catalysed by UDP-N-acetylglucosamine--N-acetylmuramyl-(pentapeptide) pyrophosphoryl-undecaprenol N-acetylglucosamine transferase: murG.
XTP <=> Xanthosine 5'-phosphate. XTP + H2O <=> Xanthosine 5'-phosphate + Diphosphate (R02720, EC 3.6.1.66). Catalysed by XTP/dITP diphosphohydrolase: rdgB.
Tropine <=> Tropinone. Tropine + NADP+ <=> Tropinone + NADPH + H+ (R02832, EC 1.1.1.206). Catalysed by tropinone reductase I: DCD74_11155.
Pantetheine <=> Pantetheine 4'-phosphate. ATP + Pantetheine <=> ADP + Pantetheine 4'-phosphate (R02971, EC 2.7.1.33). Catalysed by type III pantothenate kinase: DCD74_08750.
Leukotriene B4 <=> Leukotriene A4. Leukotriene A4 + H2O <=> Leukotriene B4 (R03057, EC 3.3.2.6). Catalysed by leukotriene-A4 hydrolase: DCD74_09025.
UDP-N-acetylmuramoyl-L-alanine <=> UDP-N-acetylmuramate. ATP + UDP-N-acetylmuramate + L-Alanine <=> ADP + Orthophosphate + UDP-N-acetylmuramoyl-L-alanine (R03193, EC 6.3.2.8). Catalysed by UDP-N-acetylmuramate--alanine ligase: DCD74_08135.
O-Acetyl-L-homoserine <=> L-Cystathionine. O-Acetyl-L-homoserine + L-Cysteine <=> L-Cystathionine + Acetate (R03217, EC 2.5.1.48). Catalysed by cystathionine gamma-synthase: metB.
3'-AMP <=> Adenosine. 3'-AMP + H2O <=> Adenosine + Orthophosphate (R01562, EC 3.1.3.6). Catalysed by 5'/3'-nucleotidase: DCD74_05930.
3'-UMP <=> Uridine. 3'-UMP + H2O <=> Uridine + Orthophosphate (R01877, EC 3.1.3.6). Catalysed by 5'/3'-nucleotidase: DCD74_05930.
Carbamate <=> Carbamoyl phosphate. ATP + Carbamate <=> ADP + Carbamoyl phosphate (R01395, EC 6.3.5.5). Catalysed by carbamoyl-phosphate synthase large subunit: carB; carbamoyl-phosphate synthase small subunit: DCD74_04085.
L-Selenocysteine <=> L-Alanine + Hydrogen selenide. L-Selenocysteine + Reduced acceptor <=> Hydrogen selenide + L-Alanine + Acceptor (R03599, EC 4.4.1.16). Catalysed by cysteine desulfurase / selenocysteine lyase: DCD74_07605.
Glutaminyl-tRNA <=> L-Glutamine. ATP + L-Glutamine + tRNA(Gln) <=> AMP + Diphosphate + Glutaminyl-tRNA (R03652, EC 6.1.1.18). Catalysed by glutaminyl-tRNA synthetase: DCD74_01125.
Phylloquinone <=> Phylloquinol. Phylloquinone + NADH + H+ <=> Phylloquinol + NAD+ (R03816, EC 1.6.5.2). Catalysed by NAD(P)H dehydrogenase (quinone): DCD74_01360.
3'-CMP <=> Cytidine. 3'-CMP + H2O <=> Cytidine + Orthophosphate (R02370, EC 3.1.3.6). Catalysed by 5'/3'-nucleotidase: DCD74_05930.
3-Hydroxyisovaleryl-CoA <=> 3-Methylcrotonyl-CoA. 3-Hydroxyisovaleryl-CoA <=> 3-Methylcrotonyl-CoA + H2O (R04137, EC 4.2.1.17). Catalysed by 3-hydroxyacyl-CoA dehydrogenase / enoyl-CoA hydratase / 3-hydroxybutyryl-CoA epimerase: DCD74_02915.
(2S,3S)-3-Hydroxy-2-methylbutanoyl-CoA <=> 2-Methylacetoacetyl-CoA. (2S,3S)-3-Hydroxy-2-methylbutanoyl-CoA + NAD+ <=> 2-Methylacetoacetyl-CoA + NADH + H+ (R04203, EC 1.1.1.35). Catalysed by 3-hydroxyacyl-CoA dehydrogenase / enoyl-CoA hydratase / 3-hydroxybutyryl-CoA epimerase: DCD74_02915.
(2S,3S)-3-Hydroxy-2-methylbutanoyl-CoA <=> 2-Methylbut-2-enoyl-CoA. (2S,3S)-3-Hydroxy-2-methylbutanoyl-CoA <=> 2-Methylbut-2-enoyl-CoA + H2O (R04204, EC 4.2.1.17). Catalysed by 3-hydroxyacyl-CoA dehydrogenase / enoyl-CoA hydratase / 3-hydroxybutyryl-CoA epimerase: DCD74_02915.
Phenylpropanoate <=> cis-3-(Carboxy-ethyl)-3,5-cyclo-hexadiene-1,2-diol. Phenylpropanoate + Oxygen + NADH + H+ <=> cis-3-(Carboxy-ethyl)-3,5-cyclo-hexadiene-1,2-diol + NAD+ (R06782, EC 1.14.12.19). Catalysed by 3-phenylpropionate/trans-cinnamate dioxygenase ferredoxin component: DCD74_07615.
Se-Methyl-L-selenocysteine <=> Methaneselenol. Se-Methyl-L-selenocysteine + H2O <=> Pyruvate + Ammonia + Methaneselenol (R09366, EC 4.4.1.1). Catalysed by cystathionine gamma-lyase: DCD74_04850.
L-Selenocysteine <=> L-Selenocystathionine. O-Phosphorylhomoserine + L-Selenocysteine <=> L-Selenocystathionine + Orthophosphate (R04944, EC 2.5.1.48). Catalysed by cystathionine gamma-synthase: metB.
Selenohomocysteine <=> L-Selenomethionine. Selenohomocysteine + 5-Methyltetrahydropteroyltri-L-glutamate <=> L-Selenomethionine + Tetrahydropteroyltri-L-glutamate (R09365, EC 2.1.1.13). Catalysed by 5-methyltetrahydrofolate--homocysteine methyltransferase: DCD74_03875, DCD74_03880.
L-Selenomethionine <=> Methaneselenol. L-Selenomethionine + H2O <=> Methaneselenol + Ammonia + 2-Oxobutanoate (R04770, EC 4.4.1.1). Catalysed by cystathionine gamma-lyase: DCD74_04850.
L-Selenomethionine <=> Selenomethionyl-tRNA(Met). ATP + L-Selenomethionine + tRNA(Met) <=> AMP + Diphosphate + Selenomethionyl-tRNA(Met) (R04773, EC 6.1.1.10). Catalysed by methionyl-tRNA synthetase: DCD74_03215.
L-Selenocysteine <=> L-Selenocystathionine. O-Succinyl-L-homoserine + L-Selenocysteine <=> L-Selenocystathionine + Succinate (R04946, EC 2.5.1.48). Catalysed by cystathionine gamma-synthase: metB.
Guanosine 3'-phosphate <=> Guanosine. Guanosine 3'-phosphate + H2O <=> Guanosine + Orthophosphate (R02148, EC 3.1.3.6). Catalysed by 5'/3'-nucleotidase: DCD74_05930.
trans-3-Chloroallyl aldehyde <=> trans-3-Chloro-2-propene-1-ol. trans-3-Chloro-2-propene-1-ol + NAD+ <=> trans-3-Chloroallyl aldehyde + NADH + H+ (R05233, EC 1.1.1.1). Catalysed by S-(hydroxymethyl)glutathione dehydrogenase / alcohol dehydrogenase: DCD74_09170.
cis-3-Chloroallyl aldehyde <=> cis-3-Chloro-2-propene-1-ol. cis-3-Chloro-2-propene-1-ol + NAD+ <=> cis-3-Chloroallyl aldehyde + NADH + H+ (R05234, EC 1.1.1.1). Catalysed by S-(hydroxymethyl)glutathione dehydrogenase / alcohol dehydrogenase: DCD74_09170.
cis-2-Chloro-4-carboxymethylenebut-2-en-1,4-olide <=> 2-Chloromaleylacetate. cis-2-Chloro-4-carboxymethylenebut-2-en-1,4-olide + H2O <=> 2-Chloromaleylacetate (R05511, EC 3.1.1.45). Catalysed by carboxymethylenebutenolidase: DCD74_03260.
L-Allothreonine <=> Glycine. L-Allothreonine <=> Glycine + Acetaldehyde (R06171, EC 4.1.2.48). Catalysed by threonine aldolase: DCD74_10535.
4-Fluoromuconolactone <=> 2-Maleylacetate. 4-Fluoromuconolactone + H2O <=> 2-Maleylacetate + Hydrofluoric acid (R08121, EC 3.1.1.45). Catalysed by carboxymethylenebutenolidase: DCD74_03260.
(S)-2-Aminobutanoate <=> 2-Oxobutanoate. (S)-2-Aminobutanoate + 2-Oxoglutarate <=> 2-Oxobutanoate + L-Glutamate (R10991, EC 2.6.1.42). Catalysed by branched-chain amino acid aminotransferase: DCD74_00490.
(S)-2-Aminobutanoate <=> gamma-L-Glutamyl-L-2-aminobutyrate. ATP + L-Glutamate + (S)-2-Aminobutanoate <=> ADP + Orthophosphate + gamma-L-Glutamyl-L-2-aminobutyrate (R10993, EC 6.3.2.2). Catalysed by glutamate---cysteine ligase: DCD74_09180.
gamma-L-Glutamyl-L-2-aminobutyrate <=> Ophthalmate. ATP + gamma-L-Glutamyl-L-2-aminobutyrate + Glycine <=> ADP + Orthophosphate + Ophthalmate (R10994, EC 6.3.2.3). Catalysed by glutathione synthase: gshB, DCD74_05015.
H. pylori KDO2-lipid IVA <=> Stearoyl-KDO2-lipid IVA. Octadecanoyl-[acyl-carrier protein] + H. pylori KDO2-lipid IVA <=> Stearoyl-KDO2-lipid IVA + Acyl-carrier protein (R12193, EC 2.3.1.-). Catalysed by Kdo2-lipid IVA lauroyltransferase/acyltransferase: DCD74_11255, DCD74_12315.
UDP-N-acetylmuramoyl-L-alanine <=> UDP-N-acetyl-alpha-D-muramoyl-L-alanyl-L-glutamate. ATP + UDP-N-acetylmuramoyl-L-alanine + L-Glutamate <=> ADP + Orthophosphate + UDP-N-acetyl-alpha-D-muramoyl-L-alanyl-L-glutamate (R12272, EC 6.3.2.53). Catalysed by UDP-N-acetylmuramoyl-L-alanine---L-glutamate ligase: DCD74_07525.
UDP-N-acetyl-alpha-D-muramoyl-L-alanyl-L-glutamate <=> UDP-N-acetylmuramoyl-L-alanyl-D-glutamate. ATP + UDP-N-acetyl-alpha-D-muramoyl-L-alanyl-L-glutamate + H2O <=> AMP + Diphosphate + UDP-N-acetylmuramoyl-L-alanyl-D-glutamate (R12271, EC 5.1.1.23). Catalysed by UDP-N-acetyl-alpha-D-muramoyl-L-alanyl-L-glutamate epimerase: DCD74_07530.
Acyl-[acyl-carrier protein] + Malonyl-[acyl-carrier protein] <=> 3-Oxoacyl-[acyl-carrier protein] + CO2 + Acyl-carrier protein (R02768, EC 2.3.1.179, 2.3.1.41). Catalysed by 3-oxoacyl-[acyl-carrier-protein] synthase I: DCD74_09960, DCD74_10430; 3-oxoacyl-[acyl-carrier-protein] synthase II: fabF.

Other genes on the map:
ccoN (DCD74_10270): cytochrome-c oxidase, cbb3-type subunit I [K00404; EC 7.1.1.9]
ccoO (DCD74_10275): cytochrome c oxidase cbb3-type subunit II [K00405]
ccoP (DCD74_10285): cytochrome c oxidase cbb3-type subunit III [K00406]
petA (DCD74_07445): ubiquinol-cytochrome c reductase iron-sulfur subunit [K00411; EC 7.1.1.8]
DCD74_10690: acyl-CoA desaturase [K00507; EC 1.14.19.1]
DCD74_11290: acyl-CoA desaturase [K00507; EC 1.14.19.1]
DCD74_11490: F0F1 ATP synthase subunit C [K02110]
atpA (DCD74_11505): F0F1 ATP synthase subunit alpha [K02111; EC 7.1.2.2, 7.2.2.1]
atpD (DCD74_11515): F0F1 ATP synthase subunit beta [K02112; EC 7.1.2.2, 7.2.2.1]
DCD74_11510: F0F1 ATP synthase subunit gamma [K02115]
ctaD (DCD74_09320): cytochrome c oxidase subunit I [K02274; EC 7.1.1.9]
coxB (DCD74_09325): cytochrome c oxidase subunit II [K02275; EC 7.1.1.9]
DCD74_09310: cytochrome c oxidase subunit 3 [K02276; EC 7.1.1.9]
DCD74_08165: cell division protein [K03587; EC 3.4.16.4]
DCD74_00690: monofunctional biosynthetic peptidoglycan transglycosylase [K03814; EC 2.4.99.28]
mrcB (DCD74_00885): penicillin-binding protein 1B [K05365; EC 2.4.99.28, 3.4.16.4]
DCD74_00220: peptidase [K05366; EC 2.4.99.28, 3.4.16.4]
mrdA (DCD74_08990): penicillin-binding protein 2 [K05515; EC 3.4.16.4]
DCD74_08970: serine-type D-Ala-D-Ala carboxypeptidase [K07258; EC 3.4.16.4]
DCD74_05660: peptidase [K07260; EC 3.4.17.14]

Modules complete in this genome:
Shikimate pathway, phosphoenolpyruvate + erythrose-4P => chorismate (M00022)
Tryptophan biosynthesis, chorismate => tryptophan (M00023)
Riboflavin biosynthesis, plants and bacteria, GTP => riboflavin/FMN/FAD (M00125)
Tetrahydrofolate biosynthesis, GTP => THF (M00126)
Histidine biosynthesis, PRPP => histidine (M00026)
Ornithine biosynthesis, glutamate => ornithine (M00028)
De novo purine biosynthesis, PRPP + glutamine => IMP (M00048)
Adenine ribonucleotide biosynthesis, IMP => ADP,ATP (M00049)
Guanine ribonucleotide biosynthesis, IMP => GDP,GTP (M00050)
Pyrimidine ribonucleotide biosynthesis, UMP => UDP/UTP,CDP/CTP (M00052)
Cytochrome c oxidase, cbb3-type (M00156)
Leucine degradation, leucine => acetoacetate + acetyl-CoA (M00036)
beta-Oxidation, acyl-CoA synthesis (M00086)
CMP-KDO biosynthesis, ribulose-5P => CMP-KDO (M00063)
Cysteine biosynthesis, homocysteine + serine => cysteine (M00338)
Histidine degradation, histidine => N-formiminoglutamate => glutamate (M00045)
NADH:quinone oxidoreductase, prokaryotes (M00144)
Succinate dehydrogenase, prokaryotes (M00149)
Citrate cycle, first carbon oxidation, oxaloacetate => 2-oxoglutarate (M00010)
Citrate cycle, second carbon oxidation, 2-oxoglutarate => oxaloacetate (M00011)
Glyoxylate cycle (M00012)
PRPP biosynthesis, ribose-5P => PRPP (M00005)
Glutathione biosynthesis, glutamate => glutathione (M00118)
Citrate cycle (TCA cycle, Krebs cycle) (M00009)
Lysine biosynthesis, succinyl-DAP pathway, aspartate => lysine (M00016)
Cobalamin biosynthesis, cobyrinate a,c-diamide => cobalamin (M00122)
Cytochrome bc1 complex respiratory unit (M00151)
Cytochrome c oxidase, prokaryotes (M00155)
Glycine cleavage system (M00621)
Pimeloyl-ACP biosynthesis, BioC-BioH pathway, malonyl-ACP => pimeloyl-ACP (M00572)
F-type ATPase, prokaryotes and chloroplasts (M00157)
Fatty acid biosynthesis, initiation (M00082)
Fatty acid biosynthesis, elongation (M00083)
Pyruvate oxidation, pyruvate => acetyl-CoA (M00307)
beta-Oxidation (M00087)
Phosphatidylethanolamine (PE) biosynthesis, PA => PS => PE (M00093)
dTDP-L-Rha biosynthesis, Glc-1P => dTDP-L-Rha (M00793)
Arginine biosynthesis, glutamate => acetylcitrulline => arginine (M00845)
Lipoic acid biosynthesis, plants and bacteria, octanoyl-ACP => dihydrolipoyl-E2/H (M00881)
Proline degradation, proline => glutamate (M00970)
UDP-GlcNAc biosynthesis, prokaryotes, Fru-6P => UDP-GlcNAc (M00909)
PreQ1 biosynthesis, GTP => 7-Aminomethyl-7-deazaguanine (M00988)
UDP-GlcA/GalA biosynthesis, UDP-Glc => UDP-GlcA => UDP-GalA (M00999)
UDP-MurNAc biosynthesis, anhMurNAc => UDP-MurNAc (M00996)
GDP-Man biosynthesis, Fru-6P => GDP-Man (M01000)
GDP-D-Rha biosynthesis, GDP-Man => GDP-D-Rha (M01018)

Related pathways:
Glycolysis / Gluconeogenesis; Citrate cycle (TCA cycle); Pentose phosphate pathway; Pentose and glucuronate interconversions; Fructose and mannose metabolism; Galactose metabolism; Ascorbate and aldarate metabolism; Fatty acid biosynthesis; Fatty acid degradation; Ubiquinone and other terpenoid-quinone biosynthesis; Oxidative phosphorylation; Arginine biosynthesis; Purine metabolism; Pyrimidine metabolism; Alanine, aspartate and glutamate metabolism; Glycine, serine and threonine metabolism; Monobactam biosynthesis; Cysteine and methionine metabolism; Valine, leucine and isoleucine degradation; Valine, leucine and isoleucine biosynthesis; Lysine biosynthesis; Lysine degradation; Arginine and proline metabolism; Histidine metabolism; Tyrosine metabolism; Phenylalanine metabolism; Chlorocyclohexane and chlorobenzene degradation; Benzoate degradation; Fluorobenzoate degradation; Tryptophan metabolism; Phenylalanine, tyrosine and tryptophan biosynthesis; Novobiocin biosynthesis; beta-Alanine metabolism; Taurine and hypotaurine metabolism; Selenocompound metabolism; Cyanoamino acid metabolism; D-Amino acid metabolism; Glutathione metabolism; Starch and sucrose metabolism; Amino sugar and nucleotide sugar metabolism; Streptomycin biosynthesis; Polyketide sugar unit biosynthesis; Acarbose and validamycin biosynthesis; Lipopolysaccharide biosynthesis; O-Antigen nucleotide sugar biosynthesis; Peptidoglycan biosynthesis; Teichoic acid biosynthesis; Glycerolipid metabolism; Inositol phosphate metabolism; Glycerophospholipid metabolism; alpha-Linolenic acid metabolism; Pyruvate metabolism; Toluene degradation; Chloroalkane and chloroalkene degradation; Naphthalene degradation; Glyoxylate and dicarboxylate metabolism; Propanoate metabolism; Styrene degradation; Butanoate metabolism; One carbon pool by folate; Methane metabolism; Carbon fixation by Calvin cycle; Other carbon fixation pathways; Thiamine metabolism; Riboflavin metabolism; Vitamin B6 metabolism; Nicotinate and nicotinamide metabolism; Pantothenate and CoA biosynthesis; Biotin metabolism; Lipoic acid metabolism; Folate biosynthesis; Porphyrin metabolism; Terpenoid backbone biosynthesis; Pinene, camphor and geraniol degradation; Nitrogen metabolism; Sulfur metabolism; Caprolactam degradation; Biosynthesis of unsaturated fatty acids
